Cardiolipin Biosynthesis CL(12:0/i-12:0/13:0/i-20:0) (PW268833)

Organism: Mus musculus
Category: Metabolic
Propagated by homology from PW194343

Summary
Cardiolipin (CL) is an important component of the inner mitochondrial membrane where it constitutes about 20% of the total lipid composition. It is essential for the optimal function of numerous enzymes that are involved in mitochondrial energy metabolism (Wikipedia). Cardiolipin biosynthesis occurs mainly in the mitochondria, but there also exists an alternative synthesis route for CDP-diacylglycerol that takes place in the endoplasmic reticulum. This second route may supplement this pathway. All membrane-localized enzymes are coloured dark green in the image. First, dihydroxyacetone phosphate (or glycerone phosphate) from glycolysis is used by the cytosolic enzyme glycerol-3-phosphate dehydrogenase [NAD(+)] to synthesize sn-glycerol 3-phosphate. Second, the mitochondrial outer membrane enzyme glycerol-3-phosphate acyltransferase esterifies an acyl-group to the sn-1 position of sn-glycerol 3-phosphate to form 1-acyl-sn-glycerol 3-phosphate (lysophosphatidic acid or LPA). Third, the enzyme 1-acyl-sn-glycerol-3-phosphate acyltransferase converts LPA into phosphatidic acid (PA or 1,2-diacyl-sn-glycerol 3-phosphate) by esterifying an acyl-group to the sn-2 position of the glycerol backbone. PA is then transferred to the inner mitochondrial membrane to continue cardiolipin synthesis. Fourth, magnesium-dependent phosphatidate cytidylyltransferase catalyzes the conversion of PA into CDP-diacylglycerol. Fifth, CDP-diacylglycerol--glycerol-3-phosphate 3-phosphatidyltransferase synthesizes phosphatidylglycerophosphate (PGP). Sixth, phosphatidylglycerophosphatase and protein-tyrosine phosphatase dephosphorylates PGP to form phosphatidylglycerol (PG). Last, cardiolipin synthase catalyzes the synthesis of cardiolipin by transferring a phosphatidyl group from a second CDP-diacylglycerol to PG. It requires a divalent metal cation cofactor.

Reactions among these elements
1. Dihydroxyacetone phosphate + NADH => Glycerol 3-phosphate + NAD; enzyme: Glycerol-3-phosphate dehydrogenase [NAD(+)], cytoplasmic (Gpd1)
2. Lauroyl-CoA + Glycerol 3-phosphate => Coenzyme A + LysoPA(12:0/0:0); enzyme: Glycerol-3-phosphate acyltransferase (Gpam), glycerol-3-phosphate acyltransferase

Proteins
Glycerol-3-phosphate dehydrogenase [NAD(+)], cytoplasmic (Gpd1, P13707); Glycerol-3-phosphate dehydrogenase [NAD(+)], cytoplasmic (Gpd1, Q5DTS5); 1-Acyl-sn-glycerol-3-phosphate acyltransferase epsilon (Agpat5, Q9D1E8); 1-acyl-sn-glycerol-3-phosphate acyltransferase epsilon (Agpat5, Q8CGN6); Phosphatidate cytidylyltransferase 2 (Cds2, Q99L43); Phosphatidate cytidylyltransferase 2 (Cds2, Q6NSU1); CDP-diacylglycerol--glycerol-3-phosphate 3-phosphatidyltransferase, mitochondrial (Pgs1, Q8BHF7); CDP-diacylglycerol--glycerol-3-phosphate 3-phosphatidyltransferase, mitochondrial (Pgs1, Q8R4R7); Phosphatidylglycerophosphatase and protein-tyrosine phosphatase 1 (Ptpmt1, Q66GT5); Phosphatidylglycerophosphatase and protein-tyrosine phosphatase 1 (Ptpmt1, Q9D622); Glycerol-3-phosphate acyltransferase; Cardiolipin synthase

Genes in the diagram
Gpam, Crls1

Metabolites
Coenzyme A; Cytidine monophosphate; Cytidine triphosphate; Dihydroxyacetone phosphate; Glycerol 3-phosphate; Hydrogen Ion; Isododecanoyl-CoA; Lauroyl-CoA; LysoPA(12:0/0:0); NAD; NADH; PG(16:0/16:0); Phosphate; Pyrophosphate; Water